Glyoxylate and dicarboxylate metabolism in Staphylococcus aureus subsp aureus CIG1150
Subsystem of AGORA2 Staphylococcus aureus subsp aureus CIG1150, a genome-scale metabolic model of Staphylococcus aureus subsp aureus CIG1150, version 2.01. It holds 7 reactions and 9 genes.

1. Formate Dehydrogenase (FDH), EC 1.2.1.2
   Formate + NAD+ -> CO2 + NADH  (cytosol)
   Genes: DH49_RS05195 or DH49_RS07855 or DH49_RS05055
   Rhea 15988; KEGG R00519; MetaNetX MNXR99475

2. Glycoaldehyde:CO2 ligase (GCALDL), EC 4.1.1.40
   CO2 + glycolaldehyde -> H+ + 3-hydroxypyruvate  (cytosol)
   MetaNetX MNXR3013

3. glu-L[c]:ferredoxin oxidoreductase (transaminating) (GLFRDO), EC 1.4.7.1
   Oxidized ferredoxin + 2 L-glutamate <-> 2-Oxoglutarate + Reduced ferredoxin + L-glutamine  (cytosol)
   Genes: DH49_RS05930
   MetaNetX MNXR35431

4. Glyoxylate Oxidase (GLXO1)
   glyoxylate + H2O + NAD+ -> 2 H+ + NADH + oxalate(2-)  (cytosol)
   Genes: DH49_RS16885 or DH49_RS16065
   MetaNetX MNXR100304

5. Glycolate dehydrogenase (NAD) (GLYCLTDx), EC 1.1.1.26
   glyoxylate + H+ + NADH -> glycolate + NAD+  (cytosol)
   Genes: (DH49_RS11415 or DH49_RS05170) and (DH49_RS05170 or DH49_RS11415)
   MetaNetX MNXR2759

6. Glycolate Dehydrogenase (NADP) (GLYCLTDy), EC 1.1.1.79
   glyoxylate + H+ + NADPH -> glycolate + NADP+  (cytosol)
   Genes: (DH49_RS11415 or DH49_RS05170) and (DH49_RS11415 or DH49_RS05170)
   Rhea 10995; KEGG R00465; MetaNetX MNXR100332

7. Phosphoglycolate Phosphatase (PGLYCP), EC 3.1.3.18
   2-phosphonatoglycolate(3-) + H2O -> glycolate + phosphate  (cytosol)
   Genes: DH49_RS05250
   MetaNetX MNXR4193